Mevalonate Branch of Isoprenoid Biosynthesis in Mycobacterium tuberculosis H37Rv
Subsystem of Mycobacterium_tuberculosis_H37Rv_SEED_model (yw595/SEED), a genome-scale metabolic model of Mycobacterium tuberculosis H37Rv. It holds 10 reactions and 9 genes.

reaction | equation | compartment | EC | gene rule | PMID
1-Deoxy-D-xylulose-5-phosphate pyruvate-lyase (carboxylating) | Pyruvate + H+ + Glyceraldehyde3-phosphate -> CO2 + 1-deoxy-D-xylulose5-phosphate | cytosol | 2.2.1.7 | peg.2684 | -
1-Deoxy-D-xylulose-5-phosphate isomeroreductase | NADP + 2-C-methyl-D-erythritol4-phosphate <-> NADPH + H+ + 1-deoxy-D-xylulose5-phosphate | cytosol | 1.1.1.267 | peg.2872 | -
isopentenyl-diphosphate:NAD(P)+ oxidoreductase | NADPH + H+ + 1-Hydroxy-2-methyl-2-butenyl 4-diphosphate -> H2O + NADP + Isopentenyldiphosphate | cytosol | 1.17.1.2 | (peg.1112) or (peg.3385) | -
Isopentenyl-diphosphate delta3-delta2-isomerase | Isopentenyldiphosphate <-> DMAPP | cytosol | 5.3.3.2 | peg.1747 | -
di-trans,poly-cis-Decaprenyl-diphosphate:isopentenyl-diphosphate | 7 Isopentenyldiphosphate + trans,trans,cis-Geranylgeranyl diphosphate -> 7 PPi + Bactoprenyl diphosphate | cytosol | 2.5.1.31 | peg.1088 | -
Farnesyl diphosphate:Isopentenyl diphosphate farnesyl transferase | Isopentenyldiphosphate + Farnesyldiphosphate -> PPi + trans,trans,cis-Geranylgeranyl diphosphate | cytosol | 2.5.1.- | peg.1088 | -
dimethyallyl diphosphate:NADP+ oxidoreductase | NADPH + H+ + 1-Hydroxy-2-methyl-2-butenyl 4-diphosphate -> H2O + NADP + DMAPP | cytosol | 1.17.1.2 | (peg.1112) or (peg.3385) | -
CTP: 2-C-Methyl-D-erythritol 4-phosphate cytidylyltransferase | CTP + 2-C-methyl-D-erythritol4-phosphate <-> PPi + 4--cytidine5-diphospho-2-C-methyl-D-erythritol | cytosol | 2.7.7.60 | peg.3585 | -
ATP: 4-(Cytidine 5'-diphospho)-2-C-methyl-D-erythritol | ATP + 4--cytidine5-diphospho-2-C-methyl-D-erythritol <-> ADP + 2-phospho-4--cytidine5-diphospho-2-C-methyl-D-erythritol | cytosol | 2.7.1.148 | peg.1013 | -
2-Phospho-4-(cytidine 5'-diphospho)-2-C-methyl-D-erythritol | 2-phospho-4--cytidine5-diphospho-2-C-methyl-D-erythritol <-> CMP + 2-C-methyl-D-erythritol2-4-cyclodiphosphate | cytosol | 4.6.1.12 | peg.3584 | -